One subsystem of GCA_002925905.1 (dienerlab/2026_strain_course), a genome-scale metabolic model of an organism or community that the file does not name: 5 reactions and 6 genes.

- 2 H+ + 2 Reducedferredoxin -> 2 Oxidizedferredoxin + H2 in the cytosol. hydrogen:ferredoxin oxidoreductase (EC 1.12.7.2), encoded by PRDB01000005_1_4 and PRDB01000005_1_5 and (PRDB01000005_1_6 or PRDB01000009_1_90) and PRDB01000005_1_8 and PRDB01000005_1_9.
- 4 H+ [cytosol] + 2 Reducedferredoxin [cytosol] <-> 2 H+ [extracellular space] + 2 Oxidizedferredoxin [cytosol] + H2 [cytosol]. ferredoxin hydrogenase (chemiosmosis) (EC 1.12.7.2), encoded by PRDB01000005_1_4 and PRDB01000005_1_5 and (PRDB01000005_1_6 or PRDB01000009_1_90) and PRDB01000005_1_8 and PRDB01000005_1_9.
- 2 H+ [cytosol] + H2 [cytosol] + Ubiquinone-8 [cytosol] -> 2 H+ [extracellular space] + Ubiquinol-8 [cytosol]. hydrogenase (ubiquinone-8: 2 protons) (periplasm) (EC 1.12.7.2), encoded by PRDB01000005_1_4 and PRDB01000005_1_5 and (PRDB01000005_1_6 or PRDB01000009_1_90) and PRDB01000005_1_8 and PRDB01000005_1_9.
- 2 H+ [cytosol] + H2 [cytosol] + Menaquinone 8 [cytosol] -> 2 H+ [extracellular space] + Menaquinol 8 [cytosol]. Hydrogenase (menaquinone8: 2 protons) (periplasm) (EC 1.12.7.2), encoded by PRDB01000005_1_4 and PRDB01000005_1_5 and (PRDB01000005_1_6 or PRDB01000009_1_90) and PRDB01000005_1_8 and PRDB01000005_1_9.
- 2 H+ [cytosol] + H2 [cytosol] + 2-Demethylmenaquinone 8 [cytosol] -> 2 H+ [extracellular space] + 2-Demethylmenaquinol 8 [cytosol]. Hydrogenase (Demethylmenaquinone-8: 2 protons) (periplasm) (EC 1.12.7.2), encoded by PRDB01000005_1_4 and PRDB01000005_1_5 and (PRDB01000005_1_6 or PRDB01000009_1_90) and PRDB01000005_1_8 and PRDB01000005_1_9.

Subsystem: hydrogen production III